One subsystem of Path2Models BMID000000140476, a genome-scale metabolic model of Shigella sonnei 53G: 8 reactions and 9 genes.
The model assigns no subsystems; reactions are grouped by the KEGG pathway of their KEGG reaction, so a group may be only a fragment of its pathway. Arrows are two-way because the pipeline did not curate directions.

1. R02601, EC 4.2.1.-, 4.2.1.80
   H2O + 2-Hydroxy-2,4-pentadienoate <-> 4-hydroxy-2-oxopentanoate  (intracellular)
   Genes: SSON53_01790

2. 4-hydroxy-2-oxopentanoate pyruvate-lyase (acetaldehyde-forming), EC 4.1.3.39
   pyruvate + acetaldehyde <-> 4-hydroxy-2-oxopentanoate  (intracellular)
   Genes: SSON53_01800

3. acetaldehyde:NAD+ oxidoreductase (CoA-acetylating), EC 1.2.1.10
   H(+) + NADH(2-) + acetyl-CoA(4-) <-> CoA + acetaldehyde + NAD(+)  (intracellular)
   Genes: SSON53_01795 or SSON53_11515 or SSON53_14760

4. propanal:NAD+ oxidoreductase (CoA-acylating), EC 1.2.1.10, 1.2.1.27
   H(+) + NADH(2-) + propionyl-CoA(4-) <-> CoA + NAD(+) + propanal  (intracellular)
   Genes: SSON53_12210

5. R05247, EC 1.13.11.-, 1.14.12.-
   H(+) + NADH(2-) + dioxygen + p-cumate <-> cis-5,6-dihydroxy-4-isopropylcyclohexa-1,3-dienecarboxylate + NAD(+)  (intracellular)
   Genes: SSON53_15225 or SSON53_15235

6. R05298, EC 4.1.3.-, 4.1.3.39
   pyruvate + propanal <-> 4-hydroxy-2-oxohexanoate  (intracellular)
   Genes: SSON53_01800

7. R05297, EC 4.2.1.132, 4.2.1.80
   2-Hydroxy-cis-hex-2,4-dienoate + H2O <-> 4-hydroxy-2-oxohexanoate  (intracellular)
   Genes: SSON53_01790

8. 2-Hydroxy-5-methyl-cis,cis-muconate 2-Oxo-5-methyl-cis-muconate isomerase, EC 5.3.2.-
   2-Hydroxy-5-methyl-cis,cis-muconate <-> 5-methyl-2-oxo-3-hexene-1,6-dioate  (intracellular)
   Genes: SSON53_09725

Subsystem: Xylene degradation